Vitamin B12 metabolism in Streptococcus pneumoniae GA07914
Subsystem of AGORA2 Streptococcus pneumoniae GA07914, a genome-scale metabolic model of Streptococcus pneumoniae GA07914, version 2.01. It holds 11 reactions and 1 gene.

1. adenosylcobyric acid synthase (glutamine-hydrolysing) (ADCYRS), EC 6.3.5.10
   Adenosyl cobyrinate diamide + 4 ATP + 4 L-glutamine + 4 H2O -> adenosyl-cobyric acid + 4 ADP + 4 L-glutamate + 4 H+ + 4 phosphate  (cytosol)
   Genes: 760756.3.1442.peg
   MetaNetX MNXR81554

2. Cobinamide adenyltransferase (CBIAT), EC 2.5.1.17
   ATP + Cobinamide + H+ <-> Adenosyl cobinamide + triphosphate(5-)  (cytosol)
   MetaNetX MNXR81868

3. Adenosyl cobinamide kinase (ADOCBIK), EC 2.7.1.156
   Adenosyl cobinamide + ATP -> Adenosyl cobinamide phosphate + ADP + H+  (cytosol)
   MetaNetX MNXR81559

4. Adenosyl cobinamide phosphate guanyltransferase (ACBIPGT), EC 2.7.1.156
   Adenosyl cobinamide phosphate + GTP + H+ -> Adenosine-GDP-cobinamide + Diphosphate  (cytosol)
   MetaNetX MNXR356

5. Adenosylcobalamin 5-phosphate synthase (ADOCBLS), EC 3.1.3.73
   Adenosine-GDP-cobinamide + N1-(alpha-D-ribosyl)-5,6-dimethylbenzimidazole -> Adenosylcobalamin + GMP + H+  (cytosol)
   MetaNetX MNXR81563

6. Oxygen Independent coproporphyrinogen-III oxidase (CPPPGO2), EC 1.3.99.22
   2 S-Adenosyl-L-methionine + Coproporphyrinogen III -> 2 CO2 + 2 5-Deoxyadenosine + 2 L-methionine + Protoporphyrinogen IX  (cytosol)
   MetaNetX MNXR1273

7. protoporphyrinogen oxidase (anaerobic) (PPPGO3), EC 1.3.3.4
   3 Fumarate + Protoporphyrinogen IX -> Protoporphyrin + 3 Succinate  (cytosol)
   MetaNetX MNXR69778

8. alpha-ribazole 5-phosphate phosphatase (RZ5PP), EC 3.1.3.-
   N1-(5-Phospho-alpha-D-ribosyl)-5,6-dimethylbenzimidazole + H2O -> phosphate + N1-(alpha-D-ribosyl)-5,6-dimethylbenzimidazole  (cytosol)
   MetaNetX MNXR4671

9. uroporphyrinogen methyltransferase (UPP3MT), EC 2.1.1.107
   2 S-Adenosyl-L-methionine + Uroporphyrinogen III -> 2 S-Adenosyl-L-homocysteine + dihydrosirohydrochlorin + H+  (cytosol)
   MetaNetX MNXR5286

10. sirohydrochlorin dehydrogenase (NAD) (SHCHD2), EC 1.3.1.76, 2.1.1.107
   dihydrosirohydrochlorin + NAD+ -> H+ + NADH + sirohydrochlorin  (cytosol)
   MetaNetX MNXR69898

11. sirohydrochlorin ferrochelatase (SHCHF), EC 2.1.1.107, 1.3.1.76, 4.99.1.4
   Fe2+ + sirohydrochlorin -> 3 H+ + Siroheme  (cytosol)
   MetaNetX MNXR69900